One subsystem of Model Exported from COBRA Toolbox (ankueken/concordant_complexes), a genome-scale metabolic model of Arabidopsis thaliana: 6 reactions and 11 genes.

1. 2-IPM synthase, EC 2.3.3.13
   H2O, water + Acetyl-Coenzyme A + 3-Methyl-2-oxobutanoate => H+, proton + CoA + 2-Isopropylmalate  (unknownCompartment2)

2. 3-IPM dehydratase, EC 4.2.1.33
   2-Isopropylmalate => H2O, water + 2-Isopropylmaleate  (unknownCompartment2)
   Genes: (gp_G@_TWO__G__FOUR____THREE____ZERO____NINE____ZERO__ or gp_G@_TWO__G__FOUR____THREE____ONE____ZERO____ZERO__ or gp_G@_THREE__G__FIVE____EIGHT____NINE____NINE____ZERO__) and gp_G@_FOUR__G__ONE____THREE____FOUR____THREE____ZERO__

3. 3-IPM dehydratase, EC 4.2.1.33
   H2O, water + 2-Isopropylmaleate => 3-Isopropylmalate  (unknownCompartment2)
   Genes: (gp_G@_TWO__G__FOUR____THREE____ZERO____NINE____ZERO__ or gp_G@_TWO__G__FOUR____THREE____ONE____ZERO____ZERO__ or gp_G@_THREE__G__FIVE____EIGHT____NINE____NINE____ZERO__) and gp_G@_FOUR__G__ONE____THREE____FOUR____THREE____ZERO__

4. 3-IPM dehydrogenase, EC 1.1.1.85
   NAD+ + 3-Isopropylmalate => H+, proton + NADH + 2-Isopropyl-3-oxosuccinate  (unknownCompartment2)
   Genes: gp_G@_ONE__G__EIGHT____ZERO____FIVE____SIX____ZERO__ or gp_G@_FIVE__G__ONE____FOUR____TWO____ZERO____ZERO__ or gp_G@_ONE__G__THREE____ONE____ONE____EIGHT____ZERO__

5. spontaneous
   H+, proton + 2-Isopropyl-3-oxosuccinate => CO2, carbon dioxide + 4-Methyl-2-oxopentanoate  (unknownCompartment2)
   Genes: __45__

6. B.-chain-aa transaminase, EC 2.6.1.42
   Glutamate + 4-Methyl-2-oxopentanoate <=> alpha-Ketoglutarate, 2-Oxoglutarate + Leucine  (unknownCompartment2)
   Genes: gp_G@_THREE__G__FOUR____NINE____SIX____EIGHT____ZERO__ or gp_G@_ONE__G__ONE____ZERO____ZERO____SEVEN____ZERO__ or gp_G@_FIVE__G__SIX____FIVE____SEVEN____EIGHT____ZERO__

Genes: gp_G@_TWO__G__FOUR____THREE____ZERO____NINE____ZERO__, gp_G@_TWO__G__FOUR____THREE____ONE____ZERO____ZERO__, gp_G@_THREE__G__FIVE____EIGHT____NINE____NINE____ZERO__, gp_G@_FOUR__G__ONE____THREE____FOUR____THREE____ZERO__, gp_G@_ONE__G__EIGHT____ZERO____FIVE____SIX____ZERO__, gp_G@_FIVE__G__ONE____FOUR____TWO____ZERO____ZERO__, gp_G@_ONE__G__THREE____ONE____ONE____EIGHT____ZERO__, __45__, gp_G@_THREE__G__FOUR____NINE____SIX____EIGHT____ZERO__, gp_G@_ONE__G__ONE____ZERO____ZERO____SEVEN____ZERO__, gp_G@_FIVE__G__SIX____FIVE____SEVEN____EIGHT____ZERO__

Subsystem: leucine synthesis